The Consensus Genome-Scale Metabolic Model of Yeast (vttresearch/Comp2GPR): Histidine metabolism
Organism: Saccharomyces cerevisiae S288C
13 reactions and 10 genes.

- ATP + PRPP → 5-phosphoribosyl-ATP + diphosphate in the cytoplasm. ATP phosphoribosyltransferase (EC 2.4.2.17), encoded by HIS1. KEGG R01071; MetaNetX MNXR96132.
- 5-phosphoribosyl-ATP + H2O → 1-(5-phosphoribosyl)-5'-AMP + diphosphate + H+ in the cytoplasm. phosphoribosyl-ATP pyrophosphatase (EC 1.1.1.23, 3.5.4.19, 3.6.1.31), encoded by HIS4. KEGG R04035; MetaNetX MNXR103155.
- 1-(5-phosphoribosyl)-5'-AMP + H2O → 1-(5-phospho-D-ribosyl)-5-[(5-phospho-D-ribosylamino)methylideneamino]imidazole-4-carboxamide in the cytoplasm. phosphoribosyl-AMP cyclohydrolase (EC 1.1.1.23, 3.5.4.19, 3.6.1.31), encoded by HIS4. PMID 7049842. KEGG R04037; MetaNetX MNXR103154.
- 1-(5-phospho-D-ribosyl)-5-[(5-phospho-D-ribosylamino)methylideneamino]imidazole-4-carboxamide → 5-[(5-phospho-1-deoxy-D-ribulos-1-ylamino)methylideneamino]-1-(5-phospho-D-ribosyl)imidazole-4-carboxamide in the cytoplasm. 1-(5-phosphoribosyl)-5-[(5-phosphoribosylamino)methylideneamino)imidazole-4-carboxamide isomerase (EC 5.3.1.16), encoded by HIS6. KEGG R04640; MetaNetX MNXR103169.
- 5-[(5-phospho-1-deoxy-D-ribulos-1-ylamino)methylideneamino]-1-(5-phospho-D-ribosyl)imidazole-4-carboxamide + L-glutamine → AICAR + D-erythro-1-(imidazol-4-yl)glycerol 3-phosphate + H+ + L-glutamate in the cytoplasm. Imidazole-glycerol-3-phosphate synthase (EC 2.4.2.-, 4.1.3.-), encoded by HIS7. KEGG R04558; MetaNetX MNXR100811.
- D-erythro-1-(imidazol-4-yl)glycerol 3-phosphate → 3-(imidazol-4-yl)-2-oxopropyl dihydrogen phosphate + H2O in the cytoplasm. imidazoleglycerol-phosphate dehydratase (EC 4.2.1.19), encoded by HIS3. KEGG R03457; MetaNetX MNXR100813.
- 3-(imidazol-4-yl)-2-oxopropyl dihydrogen phosphate + L-glutamate → 2-oxoglutarate + L-histidinol phosphate in the cytoplasm. histidinol-phosphate transaminase (EC 2.6.1.9), encoded by HIS5. KEGG R03243; MetaNetX MNXR95852.
- H2O + L-histidinol phosphate → L-histidinol + phosphate in the cytoplasm. histidinol-phosphatase (EC 3.1.3.15), encoded by HIS2. KEGG R03013; MetaNetX MNXR100642.
- H2O + L-histidinol + 2 NAD → 3 H+ + L-histidine + 2 NADH in the cytoplasm. histidinol dehydrogenase (EC 1.1.1.23, 3.5.4.19, 3.6.1.31), encoded by HIS4. KEGG R01158; MetaNetX MNXR100587.
- L-histidine + S-adenosyl-L-methionine → H+ + N(pros)-methyl-L-histidine + S-adenosyl-L-homocysteine in the cytoplasm. hnRNP arginine N-methyltransferase (EC 2.1.1.-), encoded by HMT1. PMID 8647869. KEGG R01159; MetaNetX MNXR141861. MetaNetX ID curated (PR #220)
- S-adenosyl-L-methionine + carnosine ⇌ H+ + S-adenosyl-L-homocysteine + anserine in the cytoplasm. S-adenosyl-L-methionine:carnosine N-methyltransferase (EC 2.1.1.22), encoded by YNL092W. KEGG R02144; MetaNetX MNXR107333. added after new annotation (PR #142)
- H2O + raffinose → D-fructose + melibiose in the extracellular. raffinose invertase, no gene assigned. PMID 4967422. KEGG R02410; MetaNetX MNXR103420. model.S(612,2007) curated (PR #222)
- H2O + NAD + Imidazole-4-acetaldehyde ⇌ 2 H+ + NADH + Imidazole-4-acetate in the cytoplasm. Imidazole acetaldehyde:NAD+ oxidoreductase (EC 1.2.1.3), encoded by HFD1. KEGG R04065; MetaNetX MNXR95745. added after new annotation (PR #142) | model.S(601,3660) curated (PR #222)

Genes: HIS6, HIS1, HIS4, HIS2, HIS5, HMT1, HIS7, HIS3, HFD1, YNL092W